A KEGG organism pathway
Organism: Amycolatopsis sp. BJA-103 (Prokaryotes > Bacteria > Actinomycetota > Amycolatopsis)
Projected from a reference pathway through KEGG orthologs, so not all of it need apply to this organism.

[Reactions]
- UDP-N-acetyl-alpha-D-glucosamine => UDP-N-acetyl-3-(1-carboxyvinyl)-D-glucosamine. Phosphoenolpyruvate + UDP-N-acetyl-alpha-D-glucosamine <=> UDP-N-acetyl-3-(1-carboxyvinyl)-D-glucosamine + Orthophosphate (R00660, EC 2.5.1.7). Catalysed by UDP-N-acetylglucosamine 1-carboxyvinyltransferase: BKN51_26215.
- UDP-N-acetyl-3-(1-carboxyvinyl)-D-glucosamine => UDP-N-acetylmuramate. UDP-N-acetylmuramate + NAD+ <=> UDP-N-acetyl-3-(1-carboxyvinyl)-D-glucosamine + NADH + H+ (R03191, EC 1.3.1.98). Catalysed by UDP-N-acetylmuramate dehydrogenase: BKN51_36460.
- UDP-N-acetylmuramate => UDP-N-acetylmuramoyl-L-alanine. ATP + UDP-N-acetylmuramate + L-Alanine <=> ADP + Orthophosphate + UDP-N-acetylmuramoyl-L-alanine (R03193, EC 6.3.2.8). Catalysed by UDP-N-acetylmuramate--alanine ligase: BKN51_04075.
- UDP-N-acetylmuramoyl-L-alanine => UDP-N-acetylmuramoyl-L-alanyl-D-glutamate. ATP + UDP-N-acetylmuramoyl-L-alanine + D-Glutamate <=> ADP + Orthophosphate + UDP-N-acetylmuramoyl-L-alanyl-D-glutamate (R02783, EC 6.3.2.9). Catalysed by UDP-N-acetylmuramoylalanine--D-glutamate ligase: murD (BKN51_04060).
- UDP-N-acetylmuramoyl-L-alanyl-gamma-D-glutamyl-L-lysine + D-Alanyl-D-alanine => UDPMurNAc(oyl-L-Ala-D-gamma-Glu-L-Lys-D-Ala-D-Ala). ATP + UDP-N-acetylmuramoyl-L-alanyl-gamma-D-glutamyl-L-lysine + D-Alanyl-D-alanine <=> ADP + Orthophosphate + UDPMurNAc(oyl-L-Ala-D-gamma-Glu-L-Lys-D-Ala-D-Ala) (R04573, EC 6.3.2.10). Catalysed by UDP-N-acetylmuramoyl-tripeptide--D-alanyl-D-alanine ligase: BKN51_04050.
- UDPMurNAc(oyl-L-Ala-D-gamma-Glu-L-Lys-D-Ala-D-Ala) + di-trans,poly-cis-Undecaprenyl phosphate => MurAc(oyl-L-Ala-D-gamma-Glu-L-Lys-D-Ala-D-Ala)-diphospho-undecaprenol. UDPMurNAc(oyl-L-Ala-D-gamma-Glu-L-Lys-D-Ala-D-Ala) + di-trans,poly-cis-Undecaprenyl phosphate <=> UMP + MurAc(oyl-L-Ala-D-gamma-Glu-L-Lys-D-Ala-D-Ala)-diphospho-undecaprenol (R05629, EC 2.7.8.13). Catalysed by phospho-N-acetylmuramoyl-pentapeptide-transferase: BKN51_04055.
- MurAc(oyl-L-Ala-D-gamma-Glu-L-Lys-D-Ala-D-Ala)-diphospho-undecaprenol => Undecaprenyl-diphospho-N-acetylmuramoyl-(N-acetylglucosamine)-L-alanyl-gamma-D-glutamyl-L-lysyl-D-alanyl-D-alanine. MurAc(oyl-L-Ala-D-gamma-Glu-L-Lys-D-Ala-D-Ala)-diphospho-undecaprenol + UDP-N-acetyl-alpha-D-glucosamine <=> Undecaprenyl-diphospho-N-acetylmuramoyl-(N-acetylglucosamine)-L-alanyl-gamma-D-glutamyl-L-lysyl-D-alanyl-D-alanine + UDP (R05662, EC 2.4.1.227). Catalysed by UDP-N-acetylglucosamine--N-acetylmuramyl-(pentapeptide) pyrophosphoryl-undecaprenol N-acetylglucosamine transferase: BKN51_04070.
- UDP-N-acetylmuramoyl-L-alanyl-D-glutamate => UDP-N-acetylmuramoyl-L-alanyl-gamma-D-glutamyl-meso-2,6-diaminopimelate. ATP + UDP-N-acetylmuramoyl-L-alanyl-D-glutamate + meso-2,6-Diaminoheptanedioate <=> ADP + Orthophosphate + UDP-N-acetylmuramoyl-L-alanyl-gamma-D-glutamyl-meso-2,6-diaminopimelate (R02788, EC 6.3.2.13). Catalysed by UDP-N-acetylmuramoyl-L-alanyl-D-glutamate--2,6-diaminopimelate ligase: BKN51_04045.
- UDP-N-acetylmuramoyl-L-alanyl-gamma-D-glutamyl-meso-2,6-diaminopimelate + D-Alanyl-D-alanine => UDP-N-acetylmuramoyl-L-alanyl-D-glutamyl-6-carboxy-L-lysyl-D-alanyl-D-alanine. ATP + UDP-N-acetylmuramoyl-L-alanyl-gamma-D-glutamyl-meso-2,6-diaminopimelate + D-Alanyl-D-alanine <=> ADP + Orthophosphate + UDP-N-acetylmuramoyl-L-alanyl-D-glutamyl-6-carboxy-L-lysyl-D-alanyl-D-alanine (R04617, EC 6.3.2.10). Catalysed by UDP-N-acetylmuramoyl-tripeptide--D-alanyl-D-alanine ligase: BKN51_04050.
- UDP-N-acetylmuramoyl-L-alanyl-D-glutamyl-6-carboxy-L-lysyl-D-alanyl-D-alanine + di-trans,poly-cis-Undecaprenyl phosphate => Undecaprenyl-diphospho-N-acetylmuramoyl-L-alanyl-D-glutamyl-meso-2,6-diaminopimeloyl-D-alanyl-D-alanine. UDP-N-acetylmuramoyl-L-alanyl-D-glutamyl-6-carboxy-L-lysyl-D-alanyl-D-alanine + di-trans,poly-cis-Undecaprenyl phosphate <=> UMP + Undecaprenyl-diphospho-N-acetylmuramoyl-L-alanyl-D-glutamyl-meso-2,6-diaminopimeloyl-D-alanyl-D-alanine (R05630, EC 2.7.8.13). Catalysed by phospho-N-acetylmuramoyl-pentapeptide-transferase: BKN51_04055.
- Undecaprenyl-diphospho-N-acetylmuramoyl-L-alanyl-D-glutamyl-meso-2,6-diaminopimeloyl-D-alanyl-D-alanine => Undecaprenyl-diphospho-N-acetylmuramoyl-(N-acetylglucosamine)-L-alanyl-D-glutamyl-meso-2,6-diaminopimeloyl-D-alanyl-D-alanine. Undecaprenyl-diphospho-N-acetylmuramoyl-L-alanyl-D-glutamyl-meso-2,6-diaminopimeloyl-D-alanyl-D-alanine + UDP-N-acetyl-alpha-D-glucosamine <=> Undecaprenyl-diphospho-N-acetylmuramoyl-(N-acetylglucosamine)-L-alanyl-D-glutamyl-meso-2,6-diaminopimeloyl-D-alanyl-D-alanine + UDP (R05032, EC 2.4.1.227). Catalysed by UDP-N-acetylglucosamine--N-acetylmuramyl-(pentapeptide) pyrophosphoryl-undecaprenol N-acetylglucosamine transferase: BKN51_04070.
- UDP-N-acetyl-3-(1-carboxyvinyl)-D-glucosamine => UDP-N-acetylmuramate. UDP-N-acetylmuramate + NADP+ <=> UDP-N-acetyl-3-(1-carboxyvinyl)-D-glucosamine + NADPH + H+ (R03192, EC 1.3.1.98). Catalysed by UDP-N-acetylmuramate dehydrogenase: BKN51_36460.
- D-Alanine <=> D-Alanyl-D-alanine. ATP + 2 D-Alanine <=> ADP + Orthophosphate + D-Alanyl-D-alanine (R01150, EC 6.3.2.4). Catalysed by D-alanine-D-alanine ligase: BKN51_33965.
- trans,trans-Farnesyl diphosphate => di-trans,poly-cis-Undecaprenyl diphosphate. trans,trans-Farnesyl diphosphate + 8 Isopentenyl diphosphate <=> di-trans,poly-cis-Undecaprenyl diphosphate + 8 Diphosphate (R06447, EC 2.5.1.31). Catalysed by undecaprenyl diphosphate synthase: BKN51_02610.
- di-trans,poly-cis-Undecaprenyl diphosphate => di-trans,poly-cis-Undecaprenyl phosphate. di-trans,poly-cis-Undecaprenyl diphosphate + H2O <=> di-trans,poly-cis-Undecaprenyl phosphate + Orthophosphate (R05627, EC 3.6.1.27). Catalysed by undecaprenyl-diphosphatase: BKN51_13450.

[Other genes on the map]
- BKN51_04040: cell division protein FtsI [K03587; EC 3.4.16.4]
- BKN51_34255: penicillin-binding protein [K05364]
- BKN51_38370: peptidase M15 [K07258; EC 3.4.16.4]
- BKN51_31015: D-alanyl-D-alanine carboxypeptidase/D-alanyl-D-alanine-endopeptidase [K07259; EC 3.4.16.4, 3.4.21.-]
- BKN51_05725: peptidase M15 [K07260; EC 3.4.17.14]

The pathway described above: Peptidoglycan biosynthesis - Amycolatopsis sp. BJA-103
KEGG pathway amyb00550
Class: Metabolism > Glycan biosynthesis and metabolism
